One subsystem of Gut microbiome atlas model msp_0801, a genome-scale metabolic model of Sutterella parvirubra (metagenomic species pangenome msp_0801): 14 reactions.
The model file names no subsystems; reactions are grouped by the subsystem or pathway that their identifiers have in BiGG, VMH, KEGG or MetaCyc, so a group may be only a fragment of its pathway.

1. L-Serine hydro-lyase (adding indoleglycerol-phosphate), EC 4.2.1.20
   L-Serine + indol => H2O + L-Tryptophan  (cytosol)

2. L-Arogenate hydro-lyase (decarboxylating), EC 4.2.1.51, 4.2.1.91
   H+ + Pretyrosine => H2O + CO2 + L-Phenylalanine  (cytosol)

3. L-Aspartate:2-oxoglutarate aminotransferase, EC 2.6.1.57, 2.6.1.78
   Oxaloacetate + Pretyrosine <=> L-Aspartate + Prephenate  (cytosol)

4. Prephenate hydro-lyase (decarboxylating), EC 4.2.1.51, 4.2.1.91
   H+ + Prephenate => H2O + CO2 + Phenylpyruvate  (cytosol)

5. Prephenate:NAD+ oxidoreductase(decarboxylating), EC 1.3.1.12, 1.3.1.43, 1.3.1.52
   NAD + Prephenate => NADH + CO2 + p-hydroxyphenylpyruvate  (cytosol)

6. Phosphoenolpyruvate:D-erythrose-4-phosphate, EC 2.5.1.54, 4.1.2.15
   H2O + Phosphoenolpyruvate + D-Erythrose4-phosphate => Phosphate + H+ + DAHP  (cytosol)

7. 2-Dehydro-3-deoxy-D-arabino-heptonate 7-phosphate phosphate-lyase, EC 4.2.3.4, 4.6.1.3
   DAHP => Phosphate + H+ + 5-Dehydroquinate  (cytosol)

8. 3-Dehydroquinate hydro-lyase, EC 4.2.1.10
   5-Dehydroquinate => H2O + 3-Dehydroshikimate  (cytosol)

9. Shikimate:NADP+ 5-oxidoreductase, EC 1.1.1.25, 1.1.1.282
   NADP + Shikimate <=> NADPH + H+ + 3-Dehydroshikimate  (cytosol)

10. (1S,2R)-1-C-(indol-3-yl)glycerol 3-phosphate, EC 4.1.2.8, 4.2.1.20
   Glyceraldehyde3-phosphate + indol => Indoleglycerol phosphate  (cytosol)

11. ATP:shikimate 3-phosphotransferase, EC 2.7.1.71
   ATP + Shikimate => ADP + 3-phosphoshikimate  (cytosol)

12. Phosphoenolpyruvate:3-phosphoshikimate, EC 2.5.1.19
   Phosphoenolpyruvate + 3-phosphoshikimate <=> Phosphate + H+ + 5-O--1-Carboxyvinyl-3-phosphoshikimate  (cytosol)

13. 5-O-(1-Carboxyvinyl)-3-phosphoshikimate phosphate-lyase, EC 4.2.3.5
   5-O--1-Carboxyvinyl-3-phosphoshikimate => Phosphate + H+ + Chorismate  (cytosol)

14. Chorismate pyruvatemutase, EC 5.4.99.5
   Chorismate => Prephenate  (cytosol)

Subsystem: Phenylalanine, tyrosine and tryptophan biosynthesis